AGORA2 Acinetobacter baumannii AB5711: Glyoxylate and dicarboxylate metabolism
Organism: Acinetobacter baumannii AB5711
14 reactions and 17 genes.

reaction | equation | compartment | EC | gene rule | PMID
FORAMD: formamidase | Formamide + Water -> Formate + Ammonium | cytosol | 3.5.1.49 | - | -
FDH: Formate Dehydrogenase | Formate + Nicotinamide adenine dinucleotide -> Carbon dioxide + Nicotinamide adenine dinucleotide - reduced | cytosol | 1.2.1.2 | H021_RS0110190 or H021_RS0110195 | -
GLFRDO: glu-L[c]:ferredoxin oxidoreductase (transaminating) | Oxidized ferredoxin + 2 L-glutamate <-> 2-Oxoglutarate + Reduced ferredoxin + L-glutamine | cytosol | 1.4.7.1 | 1116236.3.2599_5.peg | -
GLXS: Glyoxylate synthase, reversible | Coenzyme A + proton + L-malate <-> Acetyl-CoA + glyoxylate + Water | cytosol | 2.3.3.9 | 1116236.3.3231_45.peg | -
GLXO1: Glyoxylate Oxidase | glyoxylate + Water + Nicotinamide adenine dinucleotide -> 2 proton + Nicotinamide adenine dinucleotide - reduced + oxalate(2-) | cytosol | - | H021_RS0115440 or H021_RS0113450 or H021_RS0111210 or H021_RS0101275 or H021_RS0118575 or H021_RS0110970 or H021_RS0105205 | -
GLYCLTDx: Glycolate dehydrogenase (NAD) | glyoxylate + proton + Nicotinamide adenine dinucleotide - reduced -> glycolate + Nicotinamide adenine dinucleotide | cytosol | 1.1.1.26 | H021_RS0112695 and H021_RS0112695 | -
GLYCLTDy: Glycolate Dehydrogenase (NADP) | glyoxylate + proton + Nicotinamide adenine dinucleotide phosphate - reduced -> glycolate + Nicotinamide adenine dinucleotide phosphate | cytosol | 1.1.1.79 | H021_RS0112695 and H021_RS0112695 | -
HPYRI: hydroxypyruvate isomerase | 3-hydroxypyruvate <-> 2-Hydroxy-3-oxopropanoate | cytosol | 5.3.1.22 | H021_RS0101870 | -
TRSAR: tartronate semialdehyde reductase irreversible | 2-Hydroxy-3-oxopropanoate + proton + Nicotinamide adenine dinucleotide - reduced -> D-glycerate + Nicotinamide adenine dinucleotide | cytosol | - | H021_RS0118295 | -
TARCGLYL: (R,R)-tartrate carboxy-lyase (D-glycerate-forming) | proton + L-tartrate <-> Carbon dioxide + D-glycerate | cytosol | 4.1.1.73 | H021_RS0106240 and H021_RS0106240 | -
TRSARry: tartronate semialdehyde reductase, NADP | 2-Hydroxy-3-oxopropanoate + proton + Nicotinamide adenine dinucleotide phosphate - reduced <-> D-glycerate + Nicotinamide adenine dinucleotide phosphate | cytosol | 1.1.1.60 | H021_RS0118295 | -
PGLYCP: Phosphoglycolate Phosphatase | 2-phosphonatoglycolate(3-) + Water -> glycolate + hydrogenphosphate | cytosol | 3.1.3.18 | H021_RS0106375 or H021_RS0107845 | -
TARTRDH: tartrate dehydrogenase | Nicotinamide adenine dinucleotide + L-tartrate <-> proton + Nicotinamide adenine dinucleotide - reduced + Oxaloglycolate | cytosol | 1.1.1.93 | H021_RS0106240 and H021_RS0106240 | -
TARTRDH2: meso-Tartaric acid:NAD+ oxidoreductase | Nicotinamide adenine dinucleotide + meso-Tartrate <-> proton + Nicotinamide adenine dinucleotide - reduced + Oxaloglycolate | cytosol | 1.1.1.93 | H021_RS0106240 and H021_RS0106240 | -